One subsystem of cerevisiaeMod1a (notblank/Sacaromises-B-and-C), a genome-scale metabolic model of Saccharomyces cerevisiae S288C: 13 reactions and 73 genes.
The model file names no subsystems; reactions are grouped by the subsystem or pathway that their identifiers have in BiGG, VMH, KEGG or MetaCyc, so a group may be only a fragment of its pathway.

1. ATP synthase  Golgi Apparatus, EC 3.6.3.14
   ADP [golgi apparatus] + 3 H+ [cytosol] + Phosphate [golgi apparatus] → ATP [golgi apparatus] + H2O [golgi apparatus] + 2 H+ [golgi apparatus]
   Genes: VMA2 and VMA1 and VMA3 and VMA8 and VMA7 and VMA16 and VMA10 and VMA5 and VMA6 and STV1 and VMA4 and VMA11 and VMA13

2. ATP synthase  mitochondrial, EC 3.6.3.14
   ADP [mitochondria] + 3 H+ [cytosol] + Phosphate [mitochondria] → ATP [mitochondria] + H2O [mitochondria] + 2 H+ [mitochondria]
   Genes: (ATP8 and ATP6 and OLI1 and ATP1 and ATP3 and ATP16 and INH1 and ATP5 and ATP17 and ATP2 and ATP7 and ATP14 and ATP18 and ATP4 and ATP15) or (ATP8 and ATP6 and OLI1 and ATP1 and ATP3 and ATP16 and INH1 and ATP5 and TIM11 and ATP17 and ATP2 and ATP7 and ATP14 and ATP18 and ATP19 and ATP4 and ATP15 and ATP20)

3. ATP synthase  vacuole, EC 3.6.3.14
   ADP [vacuole] + 3 H+ [cytosol] + Phosphate [vacuole] → ATP [vacuole] + H2O [vacuole] + 2 H+ [vacuole]
   Genes: VMA2 and VMA1 and VMA3 and VMA8 and VMA7 and VMA16 and VMA10 and VMA5 and VMA6 and VPH1 and VMA4 and VMA11 and VMA13

4. Formate  dehydrogenase  cytosolicmitochondrial, EC 1.2.2.1
   Formate [cytosol] + H+ [cytosol] + Ubiquinone 6 [mitochondria] → CO2 [cytosol] + Ubiquinol 6 [mitochondria]

5. Fumarate reductase, EC 1.3.5.1
   FADH2 + Fumarate → FAD + Succinate  (mitochondria)
   Genes: OSM1

6. NADH dehydrogenase  cytosolicmitochondrial, EC 1.6.99.3
   H+ [cytosol] + NADH [cytosol] + Ubiquinone 6 [mitochondria] → NAD+ [cytosol] + Ubiquinol 6 [mitochondria]
   Genes: NDE1 or NDE2

7. NADH dehydrogenase  mitochondrial, EC 1.6.99.3
   H+ + NADH + Ubiquinone 6 → NAD+ + Ubiquinol 6  (mitochondria)
   Genes: NDI1 or ACP1

8. Inorganic diphosphatase, EC 3.6.1.1
   H2O + Diphosphate → H+ + 2 Phosphate  (mitochondria)
   Genes: PPA2

9. Succinate dehydrogenase  ubiquinone 6   mitochondrial, EC 1.3.5.1
   FADH2 + Ubiquinone 6 ⇌ FAD + Ubiquinol 6  (mitochondria)
   Genes: (SDH4 and SDH3 and SDH1 and SDH2) or (SDH3 and SDH1 and SDH2 and SHH4) or (SDH4 and SDH1 and SDH2 and SHH3) or (SDH4 and SDH9 and SDH3 and SDH2)

10. Thioredoxin reductase (NADPH), EC 1.6.4.5, 1.8.1.9
   H+ + NADPH + Oxidized thioredoxin → NADP+ + Reduced thioredoxin  (cytosol)
   Genes: (TRR1 and TRR1) or TRX1 or (TRR1 and TRX2)

11. Cytochrome c peroxidase  mitochondrial
   2 Ferrocytochrome c C42H53FeN8O6S2 + Hydrogen peroxide → 2 Ferricytochrome c C42H52FeN8O6S2 + 2 H2O  (mitochondria)
   Genes: (CCP1 and CYC1) or (CCP1 and CYC7)

12. Ubiquinol 6 cytochrome c reductase
   2 Ferricytochrome c C42H52FeN8O6S2 [mitochondria] + 1.5 H+ [mitochondria] + Ubiquinol 6 [mitochondria] → 2 Ferrocytochrome c C42H53FeN8O6S2 [mitochondria] + 1.5 H+ [cytosol] + Ubiquinone 6 [mitochondria]
   Genes: ((COB and COR1 and QCR7 and RIP1 and QCR6 and QCR9 and QCR10 and QCR8 and CYT1 and QCR2) and CYC7) or ((COB and COR1 and QCR7 and RIP1 and QCR6 and QCR9 and QCR10 and QCR8 and CYT1 and QCR2) and CYC1)

13. Cytochrome c oxidase  mitochondrial
   4 Ferrocytochrome c C42H53FeN8O6S2 [mitochondria] + 6 H+ [mitochondria] + O2 [mitochondria] → 4 Ferricytochrome c C42H52FeN8O6S2 [mitochondria] + 2 H2O [mitochondria] + 6 H+ [cytosol]
   Genes: ((COX1 and COX2 and COX3 and COX9 and COX4 and COX13 and COX6 and COX12 and COX8 and COX7 and COX5A) and CYC7) or ((COX1 and COX2 and COX3 and COX9 and COX4 and COX13 and COX6 and COX12 and COX8 and COX7 and COX5A) and CYC1) or ((COX1 and COX2 and COX3 and COX9 and COX4 and COX13 and COX6 and COX5B and COX12 and COX8 and COX7) and CYC1) or ((COX1 and COX2 and COX3 and COX9 and COX4 and COX13 and COX6 and COX5B and COX12 and COX8 and COX7) and CYC7)

Subsystem: Oxidative Phosphorylation